One subsystem of iCTH669 (jonathanrsr/ChE-411-Project), a genome-scale metabolic model of an organism or community that the file does not name: 4 reactions and 2 genes.
The model file names no subsystems; reactions are grouped by the subsystem or pathway that their identifiers have in BiGG, VMH, KEGG or MetaCyc, so a group may be only a fragment of its pathway.

1. Enoyl-coa hydratase, 3-Hydroxyisovaleryl-CoA forming, EC 4.2.1.17
   3 Hydroxyisovaleryl CoA c ⇌ Dimethylacryloyl CoA c + H2O_c + H plus c  (cytosol)
   Genes: GenBank_Enoyl__CoA_hydratase/isomerase_Clo1313_2312

2. Aldehyde dehydrogenase (NAD+), EC 1.2.1.3
   H2O_c + 3 Oxo 2 methylpropanoate c + NAD_c → 2 H plus c + Methylmalonate_c + NADH_c  (cytosol)
   Genes: GenBank_Aldehyde_Dehydrogenase_Clo1313_2911

3. 2 Methylprop 2 enoyl CoA  2 Methylbut 2 enoyl CoA, EC 4.2.1.17
   2 methyl 3 hydroxy butyryl CoA c ⇌ Tiglyl CoA c + H2O_c  (cytosol)
   Genes: GenBank_Enoyl__CoA_hydratase/isomerase_Clo1313_2312

4. Methylmalonate-semialdehyde dehydrogenase (acylating), EC 1.2.1.27
   CoA_c + 3 Oxo 2 methylpropanoate c + NAD_c → CO2_c + NADH_c + Propionyl CoA c  (cytosol)

Genes: GenBank_Aldehyde_Dehydrogenase_Clo1313_2911, GenBank_Enoyl__CoA_hydratase/isomerase_Clo1313_2312

Subsystem: Valine, leucine and isoleucine degradation